Cardiolipin Biosynthesis CL(18:2(9Z,12Z)/20:4(5Z,8Z,11Z,14Z)/14:0/18:1(9Z)) (SMP0249892)

Organism: Homo sapiens
Category: Metabolite Pathway / Metabolic

Summary
Cardiolipin (CL) is an important component of the inner mitochondrial membrane where it constitutes about 20% of the total lipid composition. It is essential for the optimal function of numerous enzymes that are involved in mitochondrial energy metabolism (Wikipedia). Cardiolipin biosynthesis occurs mainly in the mitochondria, but there also exists an alternative synthesis route for CDP-diacylglycerol that takes place in the endoplasmic reticulum. This second route may supplement this pathway. All membrane-localized enzymes are coloured dark green in the image. First, dihydroxyacetone phosphate (or glycerone phosphate) from glycolysis is used by the cytosolic enzyme glycerol-3-phosphate dehydrogenase [NAD(+)] to synthesize sn-glycerol 3-phosphate. Second, the mitochondrial outer membrane enzyme glycerol-3-phosphate acyltransferase esterifies an acyl-group to the sn-1 position of sn-glycerol 3-phosphate to form 1-acyl-sn-glycerol 3-phosphate (lysophosphatidic acid or LPA). Third, the enzyme 1-acyl-sn-glycerol-3-phosphate acyltransferase converts LPA into phosphatidic acid (PA or 1,2-diacyl-sn-glycerol 3-phosphate) by esterifying an acyl-group to the sn-2 position of the glycerol backbone. PA is then transferred to the inner mitochondrial membrane to continue cardiolipin synthesis. Fourth, magnesium-dependent phosphatidate cytidylyltransferase catalyzes the conversion of PA into CDP-diacylglycerol. Fifth, CDP-diacylglycerol--glycerol-3-phosphate 3-phosphatidyltransferase synthesizes phosphatidylglycerophosphate (PGP). Sixth, phosphatidylglycerophosphatase and protein-tyrosine phosphatase dephosphorylates PGP to form phosphatidylglycerol (PG). Last, cardiolipin synthase catalyzes the synthesis of cardiolipin by transferring a phosphatidyl group from a second CDP-diacylglycerol to PG. It requires a divalent metal cation cofactor.

Reactions among these elements
1. Dihydroxyacetone phosphate + NADH => Glycerol 3-phosphate + NAD; enzyme: Glycerol-3-phosphate dehydrogenase [NAD(+)], cytoplasmic (GPD1)
2. Linoleoyl-CoA + Glycerol 3-phosphate => Coenzyme A + LysoPA(18:2(9Z,12Z)/0:0); enzyme: Glycerol-3-phosphate acyltransferase (GPAM), glycerol-3-phosphate acyltransferase
3. LysoPA(18:2(9Z,12Z)/0:0) + Arachidonyl-CoA => PA(18:2(9Z,12Z)/20:4(5Z,8Z,11Z,14Z)) + Coenzyme A; enzyme: 1-Acyl-sn-glycerol-3-phosphate acyltransferase epsilon (AGPAT5)
4. Cytidine triphosphate + PA(18:2(9Z,12Z)/20:4(5Z,8Z,11Z,14Z)) => Pyrophosphate + CDP-DG(18:2(9Z,12Z)/20:4(5Z,8Z,11Z,14Z)); enzyme: Phosphatidate cytidylyltransferase 2 (CDS2)
5. CDP-DG(18:2(9Z,12Z)/20:4(5Z,8Z,11Z,14Z)) + Glycerol 3-phosphate => PGP(18:2(9Z,12Z)/20:4(5Z,8Z,11Z,14Z)) + Cytidine monophosphate; enzyme: CDP-diacylglycerol--glycerol-3-phosphate 3-phosphatidyltransferase, mitochondrial (PGS1)

Proteins
Glycerol-3-phosphate dehydrogenase [NAD(+)], cytoplasmic (GPD1, P21695); 1-Acyl-sn-glycerol-3-phosphate acyltransferase epsilon (AGPAT5, Q9NUQ2); Phosphatidate cytidylyltransferase 2 (CDS2, O95674); CDP-diacylglycerol--glycerol-3-phosphate 3-phosphatidyltransferase, mitochondrial (PGS1, Q32NB8); Phosphatidylglycerophosphatase and protein-tyrosine phosphatase 1 (PTPMT1, Q8WUK0); Cardiolipin synthase (CRLS1, Q9UJA2); Glycerol-3-phosphate acyltransferase

Genes in the diagram
GPAM

Metabolites
Arachidonyl-CoA; CDP-DG(14:0/18:1(9Z)); CDP-DG(18:2(9Z,12Z)/20:4(5Z,8Z,11Z,14Z)); Coenzyme A; Cytidine monophosphate; Cytidine triphosphate; Dihydroxyacetone phosphate; Glycerol 3-phosphate; Hydrogen Ion; Linoleoyl-CoA; LysoPA(18:2(9Z,12Z)/0:0); NAD; NADH; PA(18:2(9Z,12Z)/20:4(5Z,8Z,11Z,14Z)); PG(16:0/16:0); PGP(18:2(9Z,12Z)/20:4(5Z,8Z,11Z,14Z)); Phosphate; Pyrophosphate; Water

References
PMID 16678169, PMID 21173190, PMID 22409430, PMID 18238778, PMID 24549054, PMID 7772607, PMID 14702039, PMID 17974005